One subsystem of KBase model GCF_000015345.1, a genome-scale metabolic model of Dichelobacter nodosus VCS1703A: 14 reactions and 8 genes.
The model file names no subsystems; reactions are grouped by the subsystem or pathway that their identifiers have in BiGG, VMH, KEGG or MetaCyc, so a group may be only a fragment of its pathway.

reaction | equation | compartment | EC | gene rule | PMID
ATP:shikimate 3-phosphotransferase | ATP + Shikimate <-> ADP + H+ + 3-phosphoshikimate | cytosol | 2.7.1.71 | DNO_RS02980 | -
Phosphoenolpyruvate:3-phosphoshikimate 5-O-(1-carboxyvinyl)-transferase | Phosphoenolpyruvate + 3-phosphoshikimate <-> Phosphate + 5-O--1-Carboxyvinyl-3-phosphoshikimate | cytosol | 2.5.1.19 | aroA [DNO_RS00525] | -
5-O-(1-Carboxyvinyl)-3-phosphoshikimate phosphate-lyase (chorismate-forming) | 5-O--1-Carboxyvinyl-3-phosphoshikimate -> Phosphate + Chorismate | cytosol | 4.2.3.5 | aroC [DNO_RS05280] | -
Chorismate pyruvatemutase | Chorismate -> Prephenate | cytosol | 5.4.99.5 | - | -
Prephenate:NAD+ oxidoreductase(decarboxylating) | NAD + Prephenate -> NADH + CO2 + p-hydroxyphenylpyruvate | cytosol | 1.3.1.12 | - | -
prephenate hydro-lyase (decarboxylating; phenylpyruvate-forming) | H+ + Prephenate -> H2O + CO2 + Phenylpyruvate | cytosol | 4.2.1.51, 4.2.1.91 | - | -
chorismate pyruvate-lyase (amino-accepting; anthranilate-forming) | NH3 + Chorismate -> H2O + Pyruvate + H+ + Anthranilate | cytosol | 4.1.3.27 | - | -
N-(5-Phospho-D-ribosyl)anthranilate:pyrophosphate phosphoribosyl-transferase | Anthranilate + PRPP -> PPi + H+ + N-5-phosphoribosyl-anthranilate | cytosol | 2.4.2.18 | - | -
N-(5-Phospho-beta-D-ribosyl)anthranilate ketol-isomerase | N-5-phosphoribosyl-anthranilate -> 1-(2-carboxyphenylamino)-1-deoxyribulose 5-phosphate | cytosol | 5.3.1.24 | - | -
1-(2-Carboxyphenylamino)-1-deoxy-D-ribulose-5-phosphate carboxy-lyase(cyclizing) | H+ + 1-(2-carboxyphenylamino)-1-deoxyribulose 5-phosphate -> H2O + CO2 + Indoleglycerol phosphate | cytosol | 4.1.1.48 | trpC [DNO_RS02855] | -
Shikimate:NADP+ 3-oxidoreductase | NADP + Shikimate <-> NADPH + H+ + 3-Dehydroshikimate | cytosol | 1.1.1.25, 1.1.1.282 | aroE [DNO_RS02475] | -
Phosphoenolpyruvate:D-erythrose-4-phosphate C-(1-carboxyvinyl)transferase (phosphate hydrolysing, 2-carboxy-2-oxoethyl-forming) | H2O + Phosphoenolpyruvate + D-Erythrose4-phosphate -> Phosphate + DAHP | cytosol | 2.5.1.54, 4.1.2.15 | DNO_RS04940 | -
2-Dehydro-3-deoxy-D-arabino-heptonate 7-phosphate phosphate-lyase (cyclyzing) | DAHP -> Phosphate + 5-Dehydroquinate | cytosol | 4.2.3.4 | aroB [DNO_RS05345] | -
3-Dehydroquinate hydro-lyase | 5-Dehydroquinate -> H2O + 3-Dehydroshikimate | cytosol | 4.2.1.10 | aroQ [DNO_RS02030] | -

Genes: DNO_RS02980, aroB, aroE, aroC, aroA, aroQ, DNO_RS04940, trpC

Subsystem: Phenylalanine, tyrosine and tryptophan biosynthesis